One subsystem of ZS_bin_11_pep (JianfengLiu1/Biohydrogen_GEMs_iMeta), a genome-scale metabolic model of an organism or community that the file does not name: 23 reactions and 24 genes.
The model file names no subsystems; reactions are grouped by the subsystem or pathway that their identifiers have in BiGG, VMH, KEGG or MetaCyc, so a group may be only a fragment of its pathway.

1. Enolase, EC 4.2.1.11
   D-Glycerate 2-phosphate <=> H2O + Phosphoenolpyruvate  (cytosol)
   Genes: ZS_bin_11_GM001157

2. Glucose 6 phosphate isomerase, EC 5.3.1.9
   Beta D glucose 6 phosphate <=> D-Fructose 6-phosphate  (cytosol)
   Genes: ZS_bin_11_GM000072

3. Phosphofructokinase, EC 2.7.1.11
   ATP + D-Fructose 6-phosphate => ADP + D-Fructose 1,6-bisphosphate + H+  (cytosol)
   Genes: ZS_bin_11_GM001340

4. Fructose-bisphosphate aldolase, EC 4.1.2.13
   D-Fructose 1,6-bisphosphate <=> Dihydroxyacetone phosphate + Glyceraldehyde 3-phosphate  (cytosol)
   Genes: ZS_bin_11_GM000506

5. Triose-phosphate isomerase, EC 5.3.1.1
   Dihydroxyacetone phosphate <=> Glyceraldehyde 3-phosphate  (cytosol)
   Genes: ZS_bin_11_GM001158 or ZS_bin_11_GM001159

6. Glyceraldehyde-3-phosphate dehydrogenase, EC 1.2.1.12, 1.2.1.59
   Glyceraldehyde 3-phosphate + NAD+ + Phosphate <=> 3-Phospho-D-glyceroyl phosphate + H+ + NADH  (cytosol)
   Genes: ZS_bin_11_GM001160

7. Glyceraldehyde-3-phosphate dehydrogenase (NAD(P)+) (phosphorylating), EC 1.2.1.13, 1.2.1.59
   3-Phospho-D-glyceroyl phosphate + H+ + NADPH => Glyceraldehyde 3-phosphate + NADP+ + Phosphate  (cytosol)
   Genes: ZS_bin_11_GM001160

8. Phosphoglycerate kinase, EC 2.7.2.3
   3-Phospho-D-glycerate + ATP <=> 3-Phospho-D-glyceroyl phosphate + ADP  (cytosol)
   Genes: ZS_bin_11_GM001159

9. Fructose-bisphosphatase, EC 3.1.3.11
   D-Fructose 1,6-bisphosphate + H2O => D-Fructose 6-phosphate + Phosphate  (cytosol)
   Genes: ZS_bin_11_GM000436

10. Glucose-6-phosphate isomerase, EC 5.3.1.9
   D-Glucose 6-phosphate <=> D-Fructose 6-phosphate  (cytosol)
   Genes: ZS_bin_11_GM000072

11. Glucose-6-phosphateisomerase,glycosome
   Alpha-D-glucose 6 phosphate <=> D-Fructose 6-phosphate  (cytosol)
   Genes: ZS_bin_11_GM000072

12. Glycine-cleavage complex, EC 1.8.1.4
   Dihydrolipolprotein H2S2X + NAD+ => H+ + Lipoylprotein S2X + NADH  (cytosol)
   Genes: ZS_bin_11_GM000482 or (ZS_bin_11_GM000370 and ZS_bin_11_GM000479 and ZS_bin_11_GM000480 and ZS_bin_11_GM000481)

13. Glucose-1-phosphate adenylyltransferase, EC 2.7.7.27
   ATP + D-Glucose 1-phosphate + H+ => ADPglucose + Diphosphate  (cytosol)
   Genes: ZS_bin_11_GM000286 or ZS_bin_11_GM000287

14. Glucokinase/hexokinase (glc-A)
   ATP + Alpha D-glucose => ADP + Alpha-D-glucose 6 phosphate + H+  (cytosol)
   Genes: ZS_bin_11_GM000633

15. Phosphoglucomutase, EC 5.4.2.2, 5.4.2.5
   D-Glucose 1-phosphate <=> Alpha-D-glucose 6 phosphate  (cytosol)
   Genes: ZS_bin_11_GM000444 or ZS_bin_11_GM001134

16. GalMr_2
   Alpha D-glucose <=> D-Glucose  (cytosol)

17. Hexokinase (D-glucose:ATP), EC 2.7.1.1, 2.7.1.2
   ATP + D-Glucose => ADP + D-Glucose 6-phosphate + H+  (cytosol)
   Genes: ZS_bin_11_GM000633

18. Pyruvate dehydrogenase, EC 1.2.1.51, 1.2.4.1, 1.8.1.4, 2.3.1.12
   CoA + NAD+ + Pyruvate => Acetyl-CoA + CO2 + NADH  (cytosol)
   Genes: ZS_bin_11_GM000482

19. Phosphoglycerate mutase, EC 5.4.2.1, 5.4.2.11, 5.4.2.12
   D-Glycerate 2-phosphate <=> 3-Phospho-D-glycerate  (cytosol)
   Genes: ZS_bin_11_GM000612 or ZS_bin_11_GM001330

20. Pyruvate-ferredoxin oxidoreductase, EC 1.2.7.1, 1.2.7.11
   CoA + 2 Oxidized ferredoxin + Pyruvate => Acetyl-CoA + CO2 + 2 Reduced ferredoxin + H+  (cytosol)
   Genes: ZS_bin_11_GM000125 and ZS_bin_11_GM001317

21. Phosphoenolpyruvate synthase, EC 2.7.9.2
   ATP + H2O + Pyruvate => AMP + 2 H+ + Phosphoenolpyruvate + Phosphate  (cytosol)
   Genes: ZS_bin_11_GM001372

22. 1,4-alpha-glucan branching enzyme (glycogen -> bglycogen), EC 2.4.1.18
   Glycogen C6H10O5 => Branching glycogen  (cytosol)
   Genes: ZS_bin_11_GM000285

23. Glycogen debranching enzyme (bglycogen -> glycogen), EC 2.4.1.18
   Branching glycogen => Glycogen C6H10O5  (cytosol)

Subsystem: Glycolysis / Gluconeogenesis